One subsystem of platelet (rlecover007/CHEME7700_FinalProject), a genome-scale metabolic model of Homo sapiens: 8 reactions and 11 genes.

reaction | equation | compartment | EC | gene rule | PMID
glutamine synthetase | ATP + L-Glutamate + Ammonium -> ADP + L-Glutamine + H+ + Phosphate | cytoplasm | 6.3.1.2 | (GLUL) or (LGSN) | -
Glutamate Decarboxylase | L-Glutamate + H+ -> 4-Aminobutanoate + CO2 | cytoplasm | 4.1.1.15 | (GAD1) or (GAD2) or (GAD1) | -
glutaminase (mitochondrial) | L-Glutamine + H2O -> L-Glutamate + Ammonium | mitochondrion | 1.4.1.13, 1.4.7.1, 3.5.1.2 | (GLS) or (GLS2) or (GLS2) | -
4-aminobutyrate transaminase, reversible (mitochondrial) | 4-Aminobutanoate + 2-Oxoglutarate <-> L-Glutamate + Succinic semialdehyde | mitochondrion | 2.6.1.19 | (ABAT) or (ABAT) | -
glutamate dehydrogenase (NAD) (mitochondrial) | L-Glutamate + H2O + Nicotinamide adenine dinucleotide <-> 2-Oxoglutarate + H+ + Nicotinamide adenine dinucleotide - reduced + Ammonium | mitochondrion | - | (GLUD2) or (GLUD1) | -
succinate-semialdehyde dehydrogenase (NAD) reversible (mitochondrial) | H2O + Nicotinamide adenine dinucleotide + Succinic semialdehyde -> 2 H+ + Nicotinamide adenine dinucleotide - reduced + Succinate | mitochondrion | 1.2.1.16, 1.2.1.24 | (ALDH5A1) or (ALDH5A1) | -
glutathione oxidoreductase | Oxidized glutathione + H+ + Nicotinamide adenine dinucleotide phosphate - reduced -> 2 Reduced glutathione + Nicotinamide adenine dinucleotide phosphate | cytoplasm | - | GSR | -
glutathione oxidoreductase | Oxidized glutathione + H+ + Nicotinamide adenine dinucleotide phosphate - reduced -> 2 Reduced glutathione + Nicotinamide adenine dinucleotide phosphate | mitochondrion | 1.8.1.7 | GSR | -

Subsystem: Glutamate metabolism